One subsystem of iRH830_sap_KO_aspta.smbl (St659/SodalisFBAEvolution), a genome-scale metabolic model of an organism or community that the file does not name: 39 reactions.
The model file names no subsystems; reactions are grouped by the subsystem or pathway that their identifiers have in BiGG, VMH, KEGG or MetaCyc, so a group may be only a fragment of its pathway.

1. Enterobacterial common antigen (x4) O-antigen ligase (periplasm)
   Core oligosaccharide lipid A + (enterobacterial common antigen)x4 undecaprenyl-diphosphate => (enterobacterial common antigen)x4 core oligosaccharide lipid A + H+ + Undecaprenyl diphosphate  (periplasm)

2. Lipid A core kinase (periplasm)
   Core oligosaccharide lipid A + Undecaprenyl diphosphate => Core oligosaccharide lipid A diphosphate + Undecaprenyl phosphate  (periplasm)

3. Enterobacterial common antigen transferase (flippase, cytoplasm to periplasm)
   Undecaprenyl-diphospho N-acetylglucosamine-N-acetylmannosaminuronate-N-acetamido-4,6-dideoxy-D-galactose [cytosol] => Undecaprenyl-diphospho N-acetylglucosamine-N-acetylmannosaminuronate-N-acetamido-4,6-dideoxy-D-galactose [periplasm]

4. Glucosyltransferase I (LPS core synthesis)
   Inner core oligosaccharide lipid A (E coli) + UDPglucose => Glucosyl-inner core oligosaccharide lipid A + H+ + UDP C9H11N2O12P2  (cytosol)

5. Galactosyltransferase I (LPS core synthesis)
   Glucosyl-inner core oligosaccharide lipid A + UDPglucose => Galactosyl-glucosyl-inner core oligosaccharide lipid A + H+ + UDP C9H11N2O12P2  (cytosol)

6. KDO(2)-lipid IV A transport via ABC system (periplasm to extracellular)
   ATP C10H12N5O13P3 [cytosol] + H2O [cytosol] + KDO(2)-lipid IV(A) [periplasm] => ADP C10H12N5O10P2 [cytosol] + H+ [cytosol] + KDO(2)-lipid IV(A) [extracellular space] + Phosphate [cytosol]

7. 3-deoxy -D-manno-octulosonic -acid 8-phosphate synthase, EC 2.5.1.55
   D-Arabinose 5-phosphate + H2O + Phosphoenolpyruvate => 3-Deoxy-D-manno-octulosonate 8-phosphate + Phosphate  (cytosol)

8. 3-deoxy-manno-octulosonate-8-phosphatase, EC 3.1.3.45
   H2O + 3-Deoxy-D-manno-octulosonate 8-phosphate => 3-Deoxy-D-manno-2-octulosonate + Phosphate  (cytosol)

9. 3-deoxy-manno-octulosonate cytidylyltransferase, EC 2.7.7.38
   CTP C9H12N3O14P3 + 3-Deoxy-D-manno-2-octulosonate => CMP-3-deoxy-D-manno-octulosonate + Diphosphate  (cytosol)

10. 3-deoxy-D-manno-octulosonic acid transferase, EC 2.4.99.12
   CMP-3-deoxy-D-manno-octulosonate + 2,3,2'3'-Tetrakis(beta-hydroxymyristoyl)-D-glucosaminyl-1,6-beta-D-glucosamine 1,4'-bisphosphate => CMP C9H12N3O8P + H+ + KDO-lipid IV(A)  (cytosol)

11. 3-deoxy-D-manno-octulosonic acid transferase, EC 2.4.99.13
   CMP-3-deoxy-D-manno-octulosonate + KDO-lipid IV(A) => CMP C9H12N3O8P + H+ + KDO(2)-lipid IV(A)  (cytosol)

12. Endotoxin Synthesis (lauroyl transferase), EC 2.3.1.241
   Dodecanoyl-ACP (n-C12:0ACP) + KDO(2)-lipid IV(A) => Acyl carrier protein + KDO(2)-lipid IV(A) with laurate  (cytosol)

13. UDP-N-acetylglucosamine acyltransferase, EC 2.3.1.129
   (R)-3-Hydroxytetradecanoyl-[acyl-carrier protein] + UDP-N-acetyl-D-glucosamine <=> Acyl carrier protein + UDP-3-O-(3-hydroxytetradecanoyl)-N-acetylglucosamine  (cytosol)

14. UDP-3-O-acetylglucosamine deacetylase, EC 3.5.1.108
   H2O + UDP-3-O-(3-hydroxytetradecanoyl)-N-acetylglucosamine => Acetate + UDP-3-O-(3-hydroxytetradecanoyl)-D-glucosamine  (cytosol)

15. UDP-3-O-(3-hydroxymyristoyl)glucosamine acyltransferase, EC 2.3.1.191
   (R)-3-Hydroxytetradecanoyl-[acyl-carrier protein] + UDP-3-O-(3-hydroxytetradecanoyl)-D-glucosamine => Acyl carrier protein + H+ + UDP-2,3-bis(3-hydroxytetradecanoyl)glucosamine  (cytosol)

16. Lipid A disaccaride synthase, EC 2.4.1.182
   2,3-Bis(3-hydroxytetradecanoyl)-beta-D-glucosaminyl 1-phosphate + UDP-2,3-bis(3-hydroxytetradecanoyl)glucosamine => H+ + Lipid A Disaccharide + UDP C9H11N2O12P2  (cytosol)

17. Tetraacyldisaccharide 4'kinase, EC 2.7.1.130
   ATP C10H12N5O13P3 + Lipid A Disaccharide => ADP C10H12N5O10P2 + H+ + 2,3,2'3'-Tetrakis(beta-hydroxymyristoyl)-D-glucosaminyl-1,6-beta-D-glucosamine 1,4'-bisphosphate  (cytosol)

18. UDP-sugar hydrolase, EC 3.6.1.54
   H2O + UDP-2,3-bis(3-hydroxytetradecanoyl)glucosamine => 2 H+ + 2,3-Bis(3-hydroxytetradecanoyl)-beta-D-glucosaminyl 1-phosphate + UMP C9H11N2O9P  (cytosol)

19. Endotoxin Synthesis (myristoyl transferase), EC 2.3.1.243
   KDO(2)-lipid IV(A) with laurate + Myristoyl-ACP (n-C14:0ACP) => Acyl carrier protein + KDO(2)-lipid (A)  (cytosol)

20. Heptosyltransferase I (LPS core synthesis), EC 2.4
   ADP-L-glycero-D-manno-heptose + KDO(2)-lipid (A) => ADP C10H12N5O10P2 + H+ + Heptosyl-kdo2-lipidA  (cytosol)

21. Heptosyltransferase II (LPS core synthesis), EC 2
   ADP-L-glycero-D-manno-heptose + Heptosyl-kdo2-lipidA => ADP C10H12N5O10P2 + H+ + Heptosyl-heptosyl-kdo2-lipidA  (cytosol)

22. Endotoxin Synthesis (palmitoleoyl ACP)
   Cis-hexadec-9-enoyl-[acyl-carrier protein] (n-C16:1) + KDO(2)-lipid IV(A) => Acyl carrier protein + KDO(2)-lipid IV(A) with palmitoleoyl  (cytosol)

23. Endotoxin Synthesis (myristoyl transferase)
   KDO(2)-lipid IV(A) with palmitoleoyl + Myristoyl-ACP (n-C14:0ACP) => Acyl carrier protein + Cold adapted KDO(2)-lipid (A)  (cytosol)

24. 4-amino-4-deoxy-L-arabinotransferase (LPS lipid A modification, periplasmic face of membrane))
   Core oligosaccharide lipid A + Undecaprenyl phosphate-4-amino-4-deoxy-L-arabinose => 4-Amino-4-deoxy-L-arabinose modified core oligosaccharide lipid A + Undecaprenyl phosphate  (periplasm)

25. Lipid A transport via ABC system (periplasm to extracellular)
   ATP C10H12N5O13P3 [cytosol] + H2O [cytosol] + KDO(2)-lipid (A) [periplasm] => ADP C10H12N5O10P2 [cytosol] + H+ [cytosol] + KDO(2)-lipid (A) [extracellular space] + Phosphate [cytosol]

26. Lipid A:hexadecanoate transferase (n-C16:0) (extracellular membrane)
   H+ + Hexadecanoate (n-C16:0) + KDO(2)-lipid (A) => H2O + Hepta-acylated KDO(2)-lipid (A)  (extracellular space)

27. O16 anitgen (x4) ligase (periplasm)
   Core oligosaccharide lipid A + (O16 antigen)x4 undecaprenyl diphosphate => H+ + (O16 antigen)x4 core oligosaccharide lipid A + Undecaprenyl diphosphate  (periplasm)

28. Phosphoethanolamine transferase (c-C16:1)
   KDO(2)-lipid (A) + Phosphatidylethanolamine (dihexadec-9enoyl, n-C16:1) => 1,2-Diacyl-sn-glycerol (dihexadec-9-enoyl, n-C16:1) + Phosphoethanolamine KDO(2)-lipid (A)  (periplasm)

29. Phosphoethanolamine transferase (c-C16:1)
   KDO(2)-lipid (A) + Phosphatidylethanolamine (dioctadec-11-enoyl, n-C18:1) => 1,2-Diacyl-sn-glycerol (dioctadec-11-enoyl, n-C18:1) + Phosphoethanolamine KDO(2)-lipid (A)  (periplasm)

30. Sedoheptulose 7-phosphate isomerase, EC 5.3.1.28
   Sedoheptulose 7-phosphate => D-Glycero-D-manno-heptose 7-phosphate  (cytosol)

31. D-glycero-D-manno-heptose 7-phosphate kinase
   ATP C10H12N5O13P3 + D-Glycero-D-manno-heptose 7-phosphate => ADP C10H12N5O10P2 + D-Glycero-D-manno-heptose 1,7-bisphosphate + H+  (cytosol)

32. D-glycero-D-manno-heptose 1,7-bisphosphate phosphatase
   D-Glycero-D-manno-heptose 1,7-bisphosphate + H2O => D-Glycero-D-manno-heptose 1-phosphate + Phosphate  (cytosol)

33. D-glycero-D-manno-hepose 1-phosphate adenyltransferase, EC 2.7.7.70
   ATP C10H12N5O13P3 + D-Glycero-D-manno-heptose 1-phosphate + H+ => ADP-D-glycero-D-manno-heptose + Diphosphate  (cytosol)

34. ADP-D-glycero-D-manno-heptose epimerase, EC 5.1.3.20
   ADP-D-glycero-D-manno-heptose => ADP-L-glycero-D-manno-heptose  (cytosol)

35. Heptosyltransferase III (LPS core synthesis)
   ADP-L-glycero-D-manno-heptose + Phospho-heptosyl-heptosyl-kdo2-lipidA => ADP C10H12N5O10P2 + H+ + Heptosyl-phospho-heptosyl-heptosyl-kdo2-lipidA  (cytosol)

36. UDP-4''-ketopentose:UDP-4-amino-4-deoxy-L-arabinose aminotransferase, EC 2.6.1.87
   L-Glutamate + UDP-4-keto-pyranose <=> 2-Oxoglutarate + Uridine 5''-diphospho-{beta}-4-deoxy-4-amino-L-arabinose  (cytosol)

37. UDP-L-Ara4N formyltransferase, EC 2.1.2.13
   10-Formyltetrahydrofolate + Uridine 5''-diphospho-{beta}-4-deoxy-4-amino-L-arabinose => H+ + 5,6,7,8-Tetrahydrofolate + Uridine 5''-diphospho-{beta}-4-deoxy-4-formamido-L-arabinose  (cytosol)

38. Undecaprenyl phosphate-L-Ara4FN transferase
   Undecaprenyl phosphate + Uridine 5''-diphospho-{beta}-4-deoxy-4-formamido-L-arabinose => Undecaprenyl phosphate-4-amino-4-formyl-L-arabinose + UDP C9H11N2O12P2  (cytosol)

39. Undecaprenyl phosphate-L-Ara4FN formylase
   H2O + Undecaprenyl phosphate-4-amino-4-formyl-L-arabinose => Formate + Undecaprenyl phosphate-4-amino-4-deoxy-L-arabinose  (cytosol)

Subsystem: Lipopolysaccharide Biosynthesis / Recycling